EMBL GEMs Eubacterium dolichum DSM 3991: Glycerophospholipid metabolism
Organism: Eubacterium dolichum DSM 3991
18 reactions and 3 genes.
The model file names no subsystems; reactions are grouped by the subsystem or pathway that their identifiers have in BiGG, VMH, KEGG or MetaCyc, so a group may be only a fragment of its pathway.

- 2-Acyl-sn-glycero-3-phosphoethanolamine (n-C12:0) + ATP + Dodecanoate (n-C12:0) → AMP + Phosphatidylethanolamine (didodecanoyl, n-C12:0) + Diphosphate in the cytosol. 2-acyl-glycerophospho-ethanolamine acyltransferase (n-C12:0), no gene assigned.
- 2-Acyl-sn-glycero-3-phosphoethanolamine (n-C14:0) + ATP + Tetradecanoate (n-C14:0) → AMP + Phosphatidylethanolamine (ditetradecanoyl, n-C14:0) + Diphosphate in the cytosol. 2-acyl-glycerophospho-ethanolamine acyltransferase (n-C14:0), no gene assigned.
- 2-Acyl-sn-glycero-3-phosphoethanolamine (n-C14:1) + ATP + Tetradecenoate (n-C14:1) → AMP + Phosphatidylethanolamine (ditetradec-7-enoyl, n-C14:1) + Diphosphate in the cytosol. 2-acyl-glycerophospho-ethanolamine acyltransferase (n-C14:1), no gene assigned.
- 2-Acyl-sn-glycero-3-phosphoethanolamine (n-C16:0) + ATP + Hexadecanoate (n-C16:0) → AMP + Phosphatidylethanolamine (dihexadecanoyl, n-C16:0) + Diphosphate in the cytosol. 2-acyl-glycerophospho-ethanolamine acyltransferase (n-C16:0) (EC 2.3.1.40), no gene assigned.
- 2-Acyl-sn-glycero-3-phosphoethanolamine (n-C16:1) + ATP + Hexadecenoate (n-C16:1) → AMP + Phosphatidylethanolamine (dihexadec-9enoyl, n-C16:1) + Diphosphate in the cytosol. 2-acyl-glycerophospho-ethanolamine acyltransferase (n-C16:1), no gene assigned.
- 2-Acyl-sn-glycero-3-phosphoethanolamine (n-C18:0) + ATP + Octadecanoate (n-C18:0) → AMP + Phosphatidylethanolamine (dioctadecanoyl, n-C18:0) + Diphosphate in the cytosol. 2-acyl-glycerophospho-ethanolamine acyltransferase (n-C18:0) (EC 2.3.1.40), no gene assigned.
- 2-Acyl-sn-glycero-3-phosphoethanolamine (n-C18:1) + ATP + Octadecenoate (n-C18:1) → AMP + Phosphatidylethanolamine (dioctadec-11-enoyl, n-C18:1) + Diphosphate in the cytosol. 2-acyl-glycerophospho-ethanolamine acyltransferase (n-C18:1), no gene assigned.
- Sn-Glycero-3-phosphoethanolamine + H2O → Ethanolamine + Glycerol 3-phosphate + H+ in the cytosol. Glycerophosphodiester phosphodiesterase (Glycerophosphoethanolamine) (EC 3.1.4.46), encoded by EUBDOL_RS00285.
- Glycerol 3-phosphate + NAD+ ⇌ Dihydroxyacetone phosphate + H+ + NADH in the cytosol. Glycerol-3-phosphate dehydrogenase (NAD) (EC 1.1.1.94), encoded by EUBDOL_RS03365 or EUBDOL_RS10100.
- Glycerophosphoglycerol + H2O → Glycerol + Glycerol 3-phosphate + H+ in the cytosol. Glycerophosphodiester phosphodiesterase (Glycerophosphoglycerol) (EC 3.1.4.46), encoded by EUBDOL_RS00285.
- H2O + Phosphatidylethanolamine (didodecanoyl, n-C12:0) → 2-Acyl-sn-glycero-3-phosphoethanolamine (n-C12:0) + Dodecanoate (n-C12:0) + H+ in the periplasm. Phospholipase A1 (phosphatidylethanolamine, n-C12:0) (periplasm), no gene assigned.
- H2O + Phosphatidylethanolamine (ditetradecanoyl, n-C14:0) → 2-Acyl-sn-glycero-3-phosphoethanolamine (n-C14:0) + H+ + Tetradecanoate (n-C14:0) in the periplasm. Phospholipase A1 (phosphatidylethanolamine, n-C14:0) (periplasm), no gene assigned.
- H2O + Phosphatidylethanolamine (ditetradec-7-enoyl, n-C14:1) → 2-Acyl-sn-glycero-3-phosphoethanolamine (n-C14:1) + H+ + Tetradecenoate (n-C14:1) in the periplasm. Phospholipase A1 (phosphatidylethanolamine, n-C14:1) (periplasm), no gene assigned.
- H2O + Phosphatidylethanolamine (dihexadecanoyl, n-C16:0) → 2-Acyl-sn-glycero-3-phosphoethanolamine (n-C16:0) + H+ + Hexadecanoate (n-C16:0) in the periplasm. Phospholipase A1 (phosphatidylethanolamine, n-C16:0) (periplasm) (EC 3.1.1.32), no gene assigned.
- H2O + Phosphatidylethanolamine (dihexadec-9enoyl, n-C16:1) → 2-Acyl-sn-glycero-3-phosphoethanolamine (n-C16:1) + H+ + Hexadecenoate (n-C16:1) in the periplasm. Phospholipase A1 (phosphatidylethanolamine, n-C16:1) (periplasm), no gene assigned.
- H2O + Phosphatidylethanolamine (dioctadecanoyl, n-C18:0) → 2-Acyl-sn-glycero-3-phosphoethanolamine (n-C18:0) + H+ + Octadecanoate (n-C18:0) in the periplasm. Phospholipase A1 (phosphatidylethanolamine, n-C18:0) (periplasm) (EC 3.1.1.32), no gene assigned.
- H2O + Phosphatidylethanolamine (dioctadec-11-enoyl, n-C18:1) → 2-Acyl-sn-glycero-3-phosphoethanolamine (n-C18:1) + H+ + Octadecenoate (n-C18:1) in the periplasm. Phospholipase A1 (phosphatidylethanolamine, n-C18:1) (periplasm), no gene assigned.
- 5 H+ + 3 NADH + Sulfite → 3 H2O + Hydrogen sulfide + 3 NAD+ in the cytosol. Sulfite reductase, no gene assigned.